Path2Models BMID000000142797: Caprolactam degradation
Organism: Pectobacterium sp. (strain SCC3193)
3 reactions and 3 genes.
The model assigns no subsystems; reactions are grouped by the KEGG pathway of their KEGG reaction, so a group may be only a fragment of its pathway. Arrows are two-way because the pipeline did not curate directions.

- H(+) + NADH(2-) + 3-oxoadipyl-CoA(5-) <-> 3-hydroxyadipyl-CoA + NAD(+) in the intracellular. (S)-3-hydroxyacyl-CoA:NAD+ oxidoreductase (EC 1.1.1.157, 1.1.1.35), encoded by W5S_1328 or W5S_4403. KEGG R06941.
- H2O + 2,3-didehydroadipoyl-CoA <-> 3-hydroxyadipyl-CoA in the intracellular. (3S)-3-hydroxyacyl-CoA hydro-lyase (EC 4.2.1.17), encoded by W5S_1328 or W5S_4403. KEGG R06942.
- H2O + hexano-6-lactone <-> H(+) + 6-hydroxyhexanoate in the intracellular. epsilon-Caprolactone lactonohydrolase (EC 3.1.1.-, 3.1.1.17), encoded by W5S_4034. KEGG R03751.

Genes: W5S_1328, W5S_4403, W5S_4034